One subsystem of AGORA2 Klebsiella pneumoniae 1191100241, a genome-scale metabolic model of Klebsiella pneumoniae 1191100241, version 2.01: 28 reactions and 65 genes.
Reactions are grouped by the subsystem they have in other AGORA2 strains.

1. Aminoacetone:Oxygen Oxidoreductase (Deaminating) (Flavin-Containing), EC 1.4.3.21, 1.4.3.4, 1.4.3.6
   ammonioacetone + H2O + O2 -> Hydrogen peroxide + methylglyoxal + Ammonium  (cytoplasm)
   Genes: ISC_RS0103405
   Rhea 28189; KEGG R02529; MetaNetX MNXR95149

2. aspartate kinase, irreversible
   L-aspartate + ATP -> 4-Phospho-L-aspartate + ADP  (cytoplasm)
   Genes: WP_002915744.1 or WP_002917676.1 or ISC_RS0114590 or ISC_RS0109060 or WP_002915750.1 or ISC_RS0109050 or ISC_RS0114600 or WP_002915746.1 or ISC_RS0114595 or ISC_RS0109055

3. aspartate-semialdehyde dehydrogenase, EC 1.2.1.11
   L-Aspartate 4-semialdehyde + NADP+ + phosphate <-> 4-Phospho-L-aspartate + H+ + NADPH  (cytoplasm)
   Genes: ISC_RS0120545 or WP_002913227.1 or WP_002920570.1 or ISC_RS0120545 or WP_002913227.1 or WP_002920570.1
   MetaNetX MNXR832

4. choline dehydrogenase, EC 1.1.1.-, 1.1.1.1
   Choline + NAD+ -> betaine aldehyde + H+ + NADH  (cytoplasm)
   Genes: ISC_RS0101625 or WP_004150827.1 or WP_019724894.1 or ISC_RS0116625 or ISC_RS0125860 or WP_002901714.1 or ISC_RS0102595 or WP_004178400.1 or WP_002901258.1 or ISC_RS01000000133230 or WP_004151164.1 or ISC_RS0105570 or WP_019725315.1 or WP_025987781.1 or WP_002904422.1
   Rhea 33054; KEGG R08557; MetaNetX MNXR96697

5. betaine-aldehyde dehydrogenase, EC 1.2.1.8
   betaine aldehyde + H2O + NAD+ -> glycine betaine + 2 H+ + NADH  (cytoplasm)
   Genes: ISC_RS0101630
   Rhea 15308; KEGG R02565; MetaNetX MNXR96237

6. betaine-aldehyde dehydrogenase, EC 1.2.1.8
   betaine aldehyde + H2O + NADP+ -> glycine betaine + 2 H+ + NADPH  (cytoplasm)
   Genes: ISC_RS0101630
   Rhea 30070; KEGG R02566; MetaNetX MNXR96238

7. homoserine dehydrogenase (NADH), EC 1.1.1.3
   L-homoserine + NAD+ <-> L-Aspartate 4-semialdehyde + H+ + NADH  (cytoplasm)
   Genes: ISC_RS0117450 or ISC_RS0117450
   MetaNetX MNXR3044

8. homoserine dehydrogenase (NADPH), EC 1.1.1.3
   L-homoserine + NADP+ <-> L-Aspartate 4-semialdehyde + H+ + NADPH  (cytoplasm)
   Genes: ISC_RS0117450 or ISC_RS0117450
   MetaNetX MNXR3045

9. homoserine kinase, EC 2.7.1.39
   ATP + L-homoserine -> ADP + H+ + O-phosphonato-L-homoserine(2-)  (cytoplasm)
   Genes: WP_002887853.1 or ISC_RS0117445
   Rhea 13988; KEGG R01771; MetaNetX MNXR100737

10. Threonine Synthase, EC 4.2.3.1
   H2O + O-phosphonato-L-homoserine(2-) -> phosphate + L-threonine  (cytoplasm)
   Genes: ISC_RS0117440 or WP_002887863.1
   KEGG R01466; MetaNetX MNXR104846

11. Threonine aldolase
   L-threonine -> Acetaldehyde + Glycine  (cytoplasm)
   Genes: WP_002896404.1 or ISC_RS0117990

12. glycine-cleavage complex, EC 1.4.4.2
   Glycine + H+ + Lipoylprotein -> S-Aminomethyldihydrolipoylprotein + CO2  (cytoplasm)
   Genes: ISC_RS0118375 or WP_004200267.1
   MetaNetX MNXR55549

13. glycine cleavage complex, EC 2.1.2.10
   S-Aminomethyldihydrolipoylprotein + 5,6,7,8-Tetrahydrofolate -> Dihydrolipolprotein + 5,10-Methylenetetrahydrofolate + Ammonium  (cytoplasm)
   Genes: ISC_RS0118385 and ISC_RS0118380
   MetaNetX MNXR82977

14. glycine-cleavage complex, EC 1.8.1.4
   Dihydrolipolprotein + NAD+ -> H+ + Lipoylprotein + NADH  (cytoplasm)
   Genes: (ISC_RS0118375 and ISC_RS0118380) or (ISC_RS0118380 and unknown genes or WP_019725295.1
   MetaNetX MNXR2572

15. glycine C-acetyltransferase irreversible
   Acetyl-CoA + Glycine -> L-2-amino-3-oxobutanoic acid + CoA  (cytoplasm)
   Genes: ISC_RS0112700

16. Glycine N-Methyltransferase, EC 2.1.1.156, 2.1.1.162, 2.1.1.20
   S-Adenosyl-L-methionine + Glycine -> S-Adenosyl-L-homocysteine + H+ + Sarcosine  (cytoplasm)
   Rhea 19940; KEGG R00367; MetaNetX MNXR100391

17. L-threonine dehydrogenase, EC 1.1.1.103
   NAD+ + L-threonine -> L-2-amino-3-oxobutanoic acid + H+ + NADH  (cytoplasm)
   Genes: WP_002922461.1 or ISC_RS0112705 or ISC_RS0112705 or WP_002922461.1
   MetaNetX MNXR69968

18. L-Threonine Deaminase, EC 4.3.1.19
   L-threonine -> 2-Oxobutanoate + Ammonium  (cytoplasm)
   Genes: ISC_RS0110065
   KEGG R00996; MetaNetX MNXR104714

19. O-carbamoyl-L-serine ammonia-lyase (decarboxylating; pyruvate-forming)
   H2O + H+ + O-Carbamoyl-L-serine <-> CO2 + 2 Ammonium + Pyruvate  (cytoplasm)
   Genes: WP_002915259.1 or WP_019724851.1

20. serine-pyruvate aminotransferase, EC 2.6.1.51
   Pyruvate + L-serine <-> L-alanine + 3-hydroxypyruvate  (cytoplasm)
   Genes: ISC_RS0107780 and ISC_RS0107780
   KEGG R00585; MetaNetX MNXR104504

21. glycerate dehydrogenase, EC 1.1.1.29
   H+ + 3-hydroxypyruvate + NADH <-> D-glycerate + NAD+  (cytoplasm)
   Genes: WP_019725297.1 or WP_019725297.1
   MetaNetX MNXR2769

22. Glycerate dehydrogenase (NADP), EC 1.1.1.79, 1.1.1.81
   H+ + 3-hydroxypyruvate + NADPH <-> D-glycerate + NADP+  (cytoplasm)
   Genes: WP_019725297.1 or WP_019725297.1
   MetaNetX MNXR3016

23. 3-Phospho-D-glycerateNAD+ 2-oxidoreductase, EC 1.1.1.95
   3-Phospho-D-glycerate + NAD+ <-> 3-phosphonatooxypyruvate(3-) + H+ + NADH  (cytoplasm)
   Genes: ISC_RS0120295 or ISC_RS0115520 or ISC_RS0118420 or WP_002916493.1
   MetaNetX MNXR4184

24. Phosphoserine Transaminase, EC 2.6.1.52
   3-phosphonatooxypyruvate(3-) + L-glutamate -> 2-Oxoglutarate + O-Phospho-L-serine  (cytoplasm)
   Genes: ISC_RS0126025
   Rhea 14332; KEGG R04173; MetaNetX MNXR103225

25. Phosphoserine Phosphatase (L-Serine), EC 3.1.3.3
   H2O + O-Phospho-L-serine -> phosphate + L-serine  (cytoplasm)
   Genes: ISC_RS0117525 or WP_002887797.1 or ISC_RS0111650
   Rhea 21211; KEGG R00582; MetaNetX MNXR103260

26. L-Serine hydro-lyase (adding homocysteine)
   Hydrogen sulfide + L-serine -> L-cysteine + H2O  (cytoplasm)
   Genes: ISC_RS0102070 or WP_004150913.1
   MetaNetX MNXR35532

27. glycine hydroxymethyltransferase
   L-serine + 5,6,7,8-Tetrahydrofolate -> Glycine + H2O + 5,10-Methylenetetrahydrofolate  (cytoplasm)
   Genes: ISC_RS0124875 or WP_002914027.1 or ISC_RS0120960

28. d_Serine deaminase, EC 4.3.1.18
   D-serine -> Ammonium + Pyruvate  (cytoplasm)
   Genes: WP_004186258.1 or ISC_RS0122930
   MetaNetX MNXR84189

Genes: ISC_RS0103405, ISC_RS0120545, WP_002913227.1, WP_002920570.1, WP_002915744.1, WP_002917676.1, ISC_RS0114590, ISC_RS0109060, WP_002915750.1, ISC_RS0109050, ISC_RS0114600, WP_002915746.1, ISC_RS0114595, ISC_RS0109055, ISC_RS0101630, ISC_RS0101625, WP_004150827.1, WP_019724894.1, ISC_RS0116625, ISC_RS0125860, WP_002901714.1, ISC_RS0102595, WP_004178400.1, WP_002901258.1, ISC_RS01000000133230, WP_004151164.1, ISC_RS0105570, WP_019725315.1, WP_025987781.1, WP_002904422.1, ISC_RS0102070, WP_004150913.1, ISC_RS0118375, WP_004200267.1, ISC_RS0118385, ISC_RS0118380, WP_019725295.1, ISC_RS0124875, WP_002914027.1, ISC_RS0120960, ISC_RS0112700, WP_019725297.1, ISC_RS0117450, WP_002887853.1, ISC_RS0117445, WP_002915259.1, WP_019724851.1, ISC_RS0120295, ISC_RS0115520, ISC_RS0118420, WP_002916493.1, ISC_RS0126025, ISC_RS0117525, WP_002887797.1, ISC_RS0111650, WP_004186258.1, ISC_RS0122930, ISC_RS0107780, WP_002896404.1, ISC_RS0117990, WP_002922461.1, ISC_RS0112705, ISC_RS0110065, ISC_RS0117440, WP_002887863.1

Subsystem: Glycine, serine, alanine, and threonine metabolism